Path2Models BMID000000142382: Valine, leucine and isoleucine degradation
Organism: Chlamydia trachomatis K/SotonK1
14 reactions and 10 genes.
The model assigns no subsystems; reactions are grouped by the KEGG pathway of their KEGG reaction, so a group may be only a fragment of its pathway. Arrows are two-way because the pipeline did not curate directions.

1. R07600, EC 1.2.4.4
   H(+) + [Dihydrolipoyllysine-residue (2-methylpropanoyl)transferase] S-(2-methylpropanoyl)dihydrolipoyllysine + Thiamine diphosphate <=> 2-Methyl-1-hydroxypropyl-TPP + Enzyme N6-(lipoyl)lysine  (intracellular)
   Genes: SOTONK1_00356

2. R07599, EC 1.2.4.4
   2 H(+) + 3-methyl-2-oxobutanoate + Thiamine diphosphate <=> CO(2) + 2-Methyl-1-hydroxypropyl-TPP  (intracellular)
   Genes: SOTONK1_00356

3. R07603, EC 1.2.4.4
   2 H(+) + (S)-3-methyl-2-oxovalerate + Thiamine diphosphate <=> CO(2) + 2-Methyl-1-hydroxybutyl-TPP  (intracellular)
   Genes: SOTONK1_00356 or SOTONK1_00590

4. R07604, EC 1.2.4.4
   H(+) + [Dihydrolipoyllysine-residue (2-methylpropanoyl)transferase] S-(2-methylbutanoyl)dihydrolipoyllysine + Thiamine diphosphate <=> 2-Methyl-1-hydroxybutyl-TPP + Enzyme N6-(lipoyl)lysine  (intracellular)
   Genes: SOTONK1_00356 or SOTONK1_00590

5. enzyme N6-(dihydrolipoyl)lysine:NAD+ oxidoreductase, EC 1.8.1.4
   H(+) + NADH(2-) + Enzyme N6-(lipoyl)lysine <=> dihydrolipoylprotein + NAD(+)  (intracellular)
   Genes: SOTONK1_00590 or SOTONK1_00056 or SOTONK1_00057 or SOTONK1_00419 or SOTONK1_00356 or SOTONK1_00254 or SOTONK1_00255 or SOTONK1_00256

6. (S)-2-methylbutanoyl-CoA:enzyme N6-(dihydrolipoyl)lysine S-(2-methylbutanoyl)transferase, EC 2.3.1.168
   dihydrolipoylprotein + 2-methylbutanoyl-CoA <=> CoA + [Dihydrolipoyllysine-residue (2-methylpropanoyl)transferase] S-(2-methylbutanoyl)dihydrolipoyllysine  (intracellular)
   Genes: SOTONK1_00356 or SOTONK1_00590

7. (3R)-beta-leucine:NAD+ oxidoreductase(deaminating), EC 1.4.1.9
   H2O + (3R)-beta-leucine zwitterion + NAD(+) <=> H(+) + NADH(2-) + NH4(+) + 3-oxo-4-methylpentanoate  (intracellular)
   Genes: SOTONK1_00826

8. L-leucine:NAD+ oxidoreductase (deaminating), EC 1.4.1.9
   H(+) + NADH(2-) + NH4(+) + 4-methyl-2-oxopentanoate <=> L-leucine zwitterion + H2O + NAD(+)  (intracellular)
   Genes: SOTONK1_00826 or MetaCyc_GJU4_822_MONOMER

9. L-Leucine:2-oxoglutarate aminotransferase, EC 2.6.1.42, 2.6.1.6, 2.6.1.67
   4-methyl-2-oxopentanoate + L-glutamate <=> L-leucine zwitterion + 2-oxoglutarate  (intracellular)
   Genes: SOTONK1_00826

10. L-Valine:2-oxoglutarate aminotransferase, EC 2.6.1.42, 2.6.1.6
   3-methyl-2-oxobutanoate + L-glutamate <=> L-valine zwitterion + 2-oxoglutarate  (intracellular)
   Genes: SOTONK1_00826

11. L-Isoleucine:2-oxoglutarate aminotransferase, EC 2.6.1.42, 2.6.1.67
   2-oxoglutarate + L-isoleucine zwitterion <=> (S)-3-methyl-2-oxovalerate + L-glutamate  (intracellular)
   Genes: SOTONK1_00826

12. L-Valine:NAD+ oxidoreductase(deaminating), EC 1.4.1.23, 1.4.1.9
   H(+) + NADH(2-) + NH4(+) + 3-methyl-2-oxobutanoate <=> L-valine zwitterion + H2O + NAD(+)  (intracellular)
   Genes: SOTONK1_00826

13. R07602, EC 1.2.4.4
   H(+) + [Dihydrolipoyllysine-residue (2-methylpropanoyl)transferase] S-(3-methylbutanoyl)dihydrolipoyllysine + Thiamine diphosphate <=> 3-Methyl-1-hydroxybutyl-TPP + Enzyme N6-(lipoyl)lysine  (intracellular)
   Genes: SOTONK1_00356

14. R07601, EC 1.2.4.4
   2 H(+) + 4-methyl-2-oxopentanoate + Thiamine diphosphate <=> CO(2) + 3-Methyl-1-hydroxybutyl-TPP  (intracellular)
   Genes: SOTONK1_00356